1,3-dimethylbenzene degradation to 3-methylbenzoate in an organism or community that the file does not name
Subsystem of ecoli_k12_genome (kshitijtandon/fisabio-gapseq-workshop), a genome-scale metabolic model of an organism or community that the file does not name. It holds 8 reactions and 9 genes.

- H2O + NAD + p-Hydroxybenzaldehyde <=> 2 H+ + NADH + 4-Hydroxybenzoate in the cytosol. 4-hydroxybenzaldehyde:NAD+ oxidoreductase (EC 1.2.1.64), encoded by NP_414846.1 or NP_415816.1 or NP_415903.4 or NP_415933.1 or NP_415961.1 or NP_416042.2 or NP_417147.1 or NP_418045.4.
- H2O + NAD + Benzaldehyde <=> 2 H+ + NADH + Benzoate in the cytosol. Benzaldehyde:NAD+ oxidoreductase (EC 1.2.1.29), encoded by NP_414846.1 or NP_415816.1 or NP_415903.4 or NP_415933.1 or NP_415961.1 or NP_416042.2 or NP_417147.1 or NP_418045.4.
- NAD + 2-phenylethanol <=> H+ + NADH + alpha-Tolualdehyde in the cytosol. Phenylethylalcohol:NAD+ oxidoreductase (EC 1.1.1.1), encoded by NP_415757.1.
- NAD + Tyrosol <=> H+ + NADH + 4-Hydroxyphenylacetaldehyde in the cytosol. 4-Hydroxyphenylethanol:NAD+ oxidoreductase (EC 1.1.1.1), encoded by NP_415757.1.
- H2O + NADP + p-Tolualdehyde <=> 2 H+ + NADPH + Toluate in the cytosol. p-Methylbenzaldehyde:NADP+ oxidoreductase (EC 1.2.1.28), encoded by NP_414846.1 or NP_415816.1 or NP_415933.1 or NP_415961.1 or NP_416042.2 or NP_417147.1 or NP_418045.4.
- H2O + NADP + o-Tolualdehyde <=> 2 H+ + NADPH + o-Toluate in the cytosol. rxn03934 (EC 1.2.1.28), encoded by NP_414846.1 or NP_415816.1 or NP_415933.1 or NP_415961.1 or NP_416042.2 or NP_417147.1 or NP_418045.4.
- H2O + NADP + m-Tolualdehyde <=> 2 H+ + NADPH + m-toluate in the cytosol. rxn03935 (EC 1.2.1.28), encoded by NP_414846.1 or NP_415816.1 or NP_415933.1 or NP_415961.1 or NP_416042.2 or NP_417147.1 or NP_418045.4.
- H2O + NAD + 3-Hydroxybenzaldehyde <=> 2 H+ + NADH + 3-Hydroxybenzoate in the cytosol. 3-hydroxybenzaldehyde:NAD+ oxidoreductase (EC 1.2.1.64), encoded by NP_414846.1 or NP_415816.1 or NP_415903.4 or NP_415933.1 or NP_415961.1 or NP_416042.2 or NP_417147.1 or NP_418045.4.

Genes: NP_414846.1, NP_415816.1, NP_415903.4, NP_415933.1, NP_415961.1, NP_416042.2, NP_417147.1, NP_418045.4, NP_415757.1